EMBL GEMs Prevotella denticola F0289: Transport, Outer Membrane Porin
Organism: Prevotella denticola F0289
65 reactions and 4 genes.
The model file names no subsystems; reactions are grouped by the subsystem or pathway that their identifiers have in BiGG, VMH, KEGG or MetaCyc, so a group may be only a fragment of its pathway.

1. 23cAMP transport via diffusion (extracellular to periplasm) (23CAMPtex)
   2',3'-Cyclic AMP [extracellular space] <=> 2',3'-Cyclic AMP [periplasm]

2. 23cCMP transport via diffusion (extracellular to periplasm) (23CCMPtex)
   2',3'-Cyclic CMP [extracellular space] <=> 2',3'-Cyclic CMP [periplasm]

3. 23cGMP transport via diffusion (extracellular to periplasm) (23CGMPtex)
   2',3'-Cyclic GMP [extracellular space] <=> 2',3'-Cyclic GMP [periplasm]

4. 23cUMP transport via diffusion (extracellular to periplasm) (23CUMPtex)
   2',3'-Cyclic UMP [extracellular space] <=> 2',3'-Cyclic UMP [periplasm]

5. LalaDgluMdap (tripeptide) transport via diffusion (extracellular to periplasm) (3PEPTtex)
   L-alanine-D-glutamate-meso-2,6-diaminoheptanedioate [extracellular space] <=> L-alanine-D-glutamate-meso-2,6-diaminoheptanedioate [periplasm]

6. LalaDgluMdapDala (pentapeptide) transport via diffusion (extracellular to periplasm) (4PEPTtex)
   L-alanine-D-glutamate-meso-2,6-diaminoheptanedioate-D-alanine [extracellular space] <=> L-alanine-D-glutamate-meso-2,6-diaminoheptanedioate-D-alanine [periplasm]

7. Acetate transport via diffusion (extracellular to periplasm) (ACtex)
   Acetate [extracellular space] <=> Acetate [periplasm]
   Genes: ACZ5GZ_RS02760 [WP_004352415_1] or ACZ5GZ_RS07030 [WP_004354651_1]

8. Adenine transport via diffusion (extracellular to periplasm) (ADEtex)
   Adenine [extracellular space] <=> Adenine [periplasm]

9. GlcNAc-anhMurNAc transport via diffusion (extracellular to periplasm) (ANHGMtex)
   N-Acetyl-D-glucosamine(anhydrous)N-Acetylmuramic acid [extracellular space] <=> N-Acetyl-D-glucosamine(anhydrous)N-Acetylmuramic acid [periplasm]

10. L-asparagine transport via diffusion (extracellular to periplasm) (ASNtex)
   L-Asparagine [extracellular space] <=> L-Asparagine [periplasm]

11. Butyrate transport via diffusion (extracellular to periplasm) (BUTtex)
   Butyrate (n-C4:0) [extracellular space] <=> Butyrate (n-C4:0) [periplasm]
   Genes: ACZ5GZ_RS02760 [WP_004352415_1] or ACZ5GZ_RS07030 [WP_004354651_1]

12. Calcium (Ca+2) transport via diffusion (extracellular to periplasm) (CA2tex), EC 3.6.3.8
   Calcium [extracellular space] <=> Calcium [periplasm]
   Genes: ACZ5GZ_RS02760 [WP_004352415_1] or ACZ5GZ_RS07030 [WP_004354651_1]

13. Cadmium (Cd+2) transport via diffusion (extracellular to periplasm) (CD2tex)
   Cadmium [extracellular space] <=> Cadmium [periplasm]
   Genes: ACZ5GZ_RS02760 [WP_004352415_1] or ACZ5GZ_RS07030 [WP_004354651_1]

14. Chloride (Cl-1) transport via diffusion (extracellular to periplasm) (CLtex)
   Chloride [extracellular space] <=> Chloride [periplasm]
   Genes: ACZ5GZ_RS02760 [WP_004352415_1] or ACZ5GZ_RS07030 [WP_004354651_1]

15. CO2 transport via diffusion (extracellular to periplasm) (CO2tex)
   CO2 [extracellular space] <=> CO2 [periplasm]
   Genes: ACZ5GZ_RS02760 [WP_004352415_1] or ACZ5GZ_RS07030 [WP_004354651_1]

16. Cobalt (Co+2) transport via diffusion (extracellular to periplasm) (COBALT2tex)
   Co2+ [extracellular space] <=> Co2+ [periplasm]
   Genes: ACZ5GZ_RS02760 [WP_004352415_1] or ACZ5GZ_RS07030 [WP_004354651_1]

17. Copper (Cu+2) transport via diffusion (extracellular to periplasm) (CU2tex)
   Cu2+ [extracellular space] <=> Cu2+ [periplasm]
   Genes: ACZ5GZ_RS02760 [WP_004352415_1] or ACZ5GZ_RS07030 [WP_004354651_1]

18. D-Alanine transport via diffusion (extracellular to periplasm) (DALAtex)
   D-Alanine [extracellular space] <=> D-Alanine [periplasm]

19. DAMP transport via diffusion (extracellular to periplasm) (DAMPtex)
   DAMP [extracellular space] <=> DAMP [periplasm]

20. D-arabinose transport via diffusion (extracellular to periplasm) (DARBtex)
   D Arabinose [extracellular space] <=> D Arabinose [periplasm]
   Genes: WP_013671000.1

21. Decanoate transport via diffusion (extracellular to periplasm) (DCAtex)
   Decanoate (n-C10:0) [extracellular space] <=> Decanoate (n-C10:0) [periplasm]

22. DCMP transport via diffusion (extracellular to periplasm) (DCMPtex)
   DCMP [extracellular space] <=> DCMP [periplasm]

23. DGMP transport via diffusion (extracellular to periplasm) (DGMPtex)
   DGMP [extracellular space] <=> DGMP [periplasm]

24. DIMP transport via diffusion (extracellular to periplasm) (DIMPtex)
   DIMP [extracellular space] <=> DIMP [periplasm]

25. DUMP transport via diffusion (extracellular to periplasm) (DUMPtex)
   DUMP [extracellular space] <=> DUMP [periplasm]

26. Ethanol transport via diffusion (extracellular to periplasm) (ETOHtex)
   Ethanol [extracellular space] <=> Ethanol [periplasm]
   Genes: ACZ5GZ_RS02760 [WP_004352415_1] or ACZ5GZ_RS07030 [WP_004354651_1]

27. Iron (II) transport via diffusion (extracellular to periplasm) (FE2tex)
   Fe2+ [extracellular space] <=> Fe2+ [periplasm]
   Genes: ACZ5GZ_RS02760 [WP_004352415_1] or ACZ5GZ_RS07030 [WP_004354651_1]

28. Iron (III) transport via diffusion (extracellular to periplasm) (FE3tex)
   Fe3+ [extracellular space] <=> Fe3+ [periplasm]
   Genes: ACZ5GZ_RS02760 [WP_004352415_1] or ACZ5GZ_RS07030 [WP_004354651_1]

29. Formate transport via diffusion (extracellular to periplasm) (FORtex)
   Formate [extracellular space] <=> Formate [periplasm]
   Genes: ACZ5GZ_RS02760 [WP_004352415_1] or ACZ5GZ_RS07030 [WP_004354651_1]

30. Fumarate transport via diffusion (extracellular to periplasm) (FUMtex)
   Fumarate [extracellular space] <=> Fumarate [periplasm]

31. Glycero-3-phosphoethanolamine transport via diffusion (extracellular to periplasm) (G3PEtex)
   Sn-Glycero-3-phosphoethanolamine [extracellular space] <=> Sn-Glycero-3-phosphoethanolamine [periplasm]

32. D-galactose transport via diffusion (extracellular to periplasm) (GALtex)
   D-Galactose [extracellular space] <=> D-Galactose [periplasm]

33. D-glucuronat transport via diffusion (extracellular to periplasm) (GLCURtex)
   D-Glucuronate [extracellular space] <=> D-Glucuronate [periplasm]
   Genes: ACZ5GZ_RS02760 [WP_004352415_1] or ACZ5GZ_RS07030 [WP_004354651_1]

34. L-glutamine transport via diffusion (extracellular to periplasm) (GLNtex)
   L-Glutamine [extracellular space] <=> L-Glutamine [periplasm]

35. Glycerol transport via diffusion (extracellular to periplasm) (GLYCtex)
   Glycerol [extracellular space] <=> Glycerol [periplasm]
   Genes: ACZ5GZ_RS02760 [WP_004352415_1] or ACZ5GZ_RS07030 [WP_004354651_1]

36. H2O transport via diffusion (extracellular to periplasm) (H2Otex)
   H2O [extracellular space] <=> H2O [periplasm]
   Genes: ACZ5GZ_RS02760 [WP_004352415_1] or ACZ5GZ_RS07030 [WP_004354651_1] or WP_013671234.1 (can also be spontaneous)

37. Hydrogen transport via diffusion (extracellular to periplasm) (H2tex)
   H2 [extracellular space] <=> H2 [periplasm]
   Genes: ACZ5GZ_RS02760 [WP_004352415_1] or ACZ5GZ_RS07030 [WP_004354651_1]

38. Proton transport via diffusion (extracellular to periplasm) (Htex)
   H+ [extracellular space] <=> H+ [periplasm]
   Genes: ACZ5GZ_RS02760 [WP_004352415_1] or ACZ5GZ_RS07030 [WP_004354651_1]

39. Hypoxanthine transport via diffusion (extracellular to periplasm) (HYXNtex)
   Hypoxanthine [extracellular space] <=> Hypoxanthine [periplasm]
   Genes: ACZ5GZ_RS02760 [WP_004352415_1] or ACZ5GZ_RS07030 [WP_004354651_1]

40. Potassium transport via diffusion (extracellular to periplasm) (Ktex)
   Potassium [extracellular space] <=> Potassium [periplasm]
   Genes: ACZ5GZ_RS02760 [WP_004352415_1] or ACZ5GZ_RS07030 [WP_004354651_1]

41. L-alanyl-L-glutamate transport via diffusion (extracellular to periplasm) (LALALGLUtex)
   L-alanine-L-glutamate [extracellular space] <=> L-alanine-L-glutamate [periplasm]

42. L-leucine transport via diffusion (extracellular to periplasm) (LEUtex)
   L-Leucine [extracellular space] <=> L-Leucine [periplasm]
   Genes: ACZ5GZ_RS02760 [WP_004352415_1] or ACZ5GZ_RS07030 [WP_004354651_1]

43. Malate transport via diffusion (extracellular to periplasm) (MALtex)
   L-Malate [extracellular space] <=> L-Malate [periplasm]

44. Methanol transport via diffusion (extracellular to periplasm) (MEOHtex)
   Methanol [extracellular space] <=> Methanol [periplasm]
   Genes: ACZ5GZ_RS02760 [WP_004352415_1] or ACZ5GZ_RS07030 [WP_004354651_1]

45. Magnesium (Mg+2) transport via diffusion (extracellular to periplasm) (MG2tex)
   Magnesium [extracellular space] <=> Magnesium [periplasm]
   Genes: ACZ5GZ_RS02760 [WP_004352415_1] or ACZ5GZ_RS07030 [WP_004354651_1]

46. Manganese (Mn+2) transport via diffusion (extracellular to periplasm) (MNtex)
   Mn2+ [extracellular space] <=> Mn2+ [periplasm]
   Genes: ACZ5GZ_RS02760 [WP_004352415_1] or ACZ5GZ_RS07030 [WP_004354651_1]

47. Sodium transport via diffusion (extracellular to periplasm) (NAtex)
   Sodium [extracellular space] <=> Sodium [periplasm]
   Genes: ACZ5GZ_RS02760 [WP_004352415_1] or ACZ5GZ_RS07030 [WP_004354651_1]

48. Ammonia transport via diffusion (extracellular to periplasm) (NH4tex)
   Ammonium [extracellular space] <=> Ammonium [periplasm]
   Genes: ACZ5GZ_RS02760 [WP_004352415_1] or ACZ5GZ_RS07030 [WP_004354651_1] (can also be spontaneous)

49. Nickel transport via diffusion (extracellular to periplasm) (NI2tex)
   Nickel [extracellular space] <=> Nickel [periplasm]
   Genes: ACZ5GZ_RS02760 [WP_004352415_1] or ACZ5GZ_RS07030 [WP_004354651_1]

50. Nitrite transport via diffusion (extracellular to periplasm) (NO2tex)
   Nitrite [extracellular space] <=> Nitrite [periplasm]
   Genes: ACZ5GZ_RS02760 [WP_004352415_1] or ACZ5GZ_RS07030 [WP_004354651_1]

51. Nitrate transport via diffusion (extracellular to periplasm) (NO3tex)
   Nitrate [extracellular space] <=> Nitrate [periplasm]
   Genes: ACZ5GZ_RS02760 [WP_004352415_1] or ACZ5GZ_RS07030 [WP_004354651_1]

52. Octanoate transport via diffusion (extracellular to periplasm) (OCTAtex)
   Octanoate (n-C8:0) [extracellular space] <=> Octanoate (n-C8:0) [periplasm]

53. Phosphate transport via diffusion (extracellular to periplasm) (PItex)
   Phosphate [extracellular space] <=> Phosphate [periplasm]
   Genes: ACZ5GZ_RS02760 [WP_004352415_1] or ACZ5GZ_RS07030 [WP_004354651_1]

54. Propionate transport via diffusion (PPAtex)
   Propionate (n-C3:0) [extracellular space] <=> Propionate (n-C3:0) [periplasm]
   Genes: ACZ5GZ_RS02760 [WP_004352415_1] or ACZ5GZ_RS07030 [WP_004354651_1]

55. L-Prolinylglycine transport via diffusion (extracellular to periplasm) (PROGLYtex)
   L-Prolinylglycine [extracellular space] <=> L-Prolinylglycine [periplasm]

56. Pyruvate transport via diffusion (extracellular to periplasm) (PYRtex)
   Pyruvate [extracellular space] <=> Pyruvate [periplasm]
   Genes: ACZ5GZ_RS02760 [WP_004352415_1] or ACZ5GZ_RS07030 [WP_004354651_1]

57. Sulfate transport via diffusion (extracellular to periplasm) (SO4tex)
   Sulfate [extracellular space] <=> Sulfate [periplasm]
   Genes: ACZ5GZ_RS02760 [WP_004352415_1] or ACZ5GZ_RS07030 [WP_004354651_1]

58. D-tartrate transport via diffusion (extracellular to periplasm) (TARTRDtex)
   D-tartrate [extracellular space] <=> D-tartrate [periplasm]

59. Tetrathionate transport via diffusion extracellular to periplasm (TETtex)
   Tetrathionate [extracellular space] <=> Tetrathionate [periplasm]

60. Trehalose transport via diffusion (extracellular to periplasm) (TREtex)
   Trehalose [extracellular space] <=> Trehalose [periplasm]

61. Thiosulfate transport via diffusion (extracellular to periplasm) (TSULtex)
   Thiosulfate [extracellular space] <=> Thiosulfate [periplasm]
   Genes: ACZ5GZ_RS02760 [WP_004352415_1] or ACZ5GZ_RS07030 [WP_004354651_1]

62. UDPgalactose transport via diffusion (extracellular to periplasm) (UDPGALtex)
   UDPgalactose [extracellular space] <=> UDPgalactose [periplasm]

63. UDPglucose transport via diffusion (extracellular to periplasm) (UDPGtex)
   UDPglucose [extracellular space] <=> UDPglucose [periplasm]

64. L-valine transport via diffusion (extracellular to periplasm) (VALtex)
   L-Valine [extracellular space] <=> L-Valine [periplasm]
   Genes: ACZ5GZ_RS02760 [WP_004352415_1] or ACZ5GZ_RS07030 [WP_004354651_1]

65. Zinc (Zn+2) transport via diffusion (extracellular to periplasm) (Zn2tex)
   Zinc [extracellular space] <=> Zinc [periplasm]
   Genes: ACZ5GZ_RS02760 [WP_004352415_1] or ACZ5GZ_RS07030 [WP_004354651_1]